Model Exported from COBRA Toolbox (emilpaulitz/PCM): MetaCyc:pyrimidine ribonucleosides salvage I
Organism: an organism or community that the file does not name
3 reactions and 3 genes.

reaction | equation | compartment | EC | gene rule | PMID
ATP:cytidine 5'-phosphotransferase | Adenosine 5-triphosphate + Cytidine => Adenosine 5-diphosphate + Cytidine 5-monophosphate + H+, proton | chloroplast | 2.7.1.213, 2.7.1.48 | lcl_JABCRI010000003.1_prot_KAF8409787.1_1243 | -
cytidine aminohydrolase | H2O, water + H+, proton + Cytidine => Ammonia + Uridine | chloroplast | 3.5.4.5 | Potri.006G150600 or Potri.018G066400 | -
ATP:uridine 5'-phosphotransferase | Adenosine 5-triphosphate + Uridine => Adenosine 5-diphosphate + H+, proton + Uridine 5-phosphate | chloroplast | 2.7.1.213, 2.7.1.48 | lcl_JABCRI010000003.1_prot_KAF8409787.1_1243 | -

Genes: lcl_JABCRI010000003.1_prot_KAF8409787.1_1243, Potri.006G150600, Potri.018G066400